One subsystem of AGORA2 Salmonella enterica subsp enterica serovar Montevideo str 19N, a genome-scale metabolic model of Salmonella enterica subsp enterica serovar Montevideo str 19N, version 2.01: 9 reactions and 10 genes.

1. 4 Hydroxybenzaldehyde NADP oxidoreductase
   4-Hydroxybenzaldehyde (iJN746) + H2O + NADP+ → 4-hydroxybenzoate + 2 H+ + NADPH  (cytosol)
   Genes: WP_000218344.1

2. 4 hydroxybenzoate carboxy lyase phenol forming
   4-hydroxybenzoate + H+ ⇌ CO2 + Phenol  (cytosol)
   Genes: SEEM19N_RS09265

3. Aryl dialkyl phosphate hydrolase
   Aryl dialkyl phosphate + H2O ⇌ Dialkyl phosphate + H+ + Phenol  (cytosol)
   Genes: SEEM19N_RS05590 or WP_001530701.1

4. 4-Nitrophenyl phosphate phosphohydrolase, EC 3.1.3.1, 3.1.3.2, 3.1.3.41
   4-nitrophenyl phosphate(2-) + H2O → H+ + phosphate + 4-Hydroxynitrobenzene, p-Nitrophenol  (cytosol)
   Genes: WP_000985570.1 or WP_000217906.1

5. ATP:anthranilate N-adenylyltransferase
   anthranilate + ATP ⇌ N-Adenylylanthranilate + Diphosphate  (cytosol)
   Genes: SEEM19N_RS21345

6. 4-aminobenzoate,NADPH:oxygen oxidoreductase (1-hydroxylating, decarboxylating)
   4-Aminobenzoate + 2 H+ + NADPH + O2 → 4-Aminophenol + CO2 + H2O + NADP+  (cytosol)
   Genes: SEEM19N_RS15385

7. 4-aminobenzoate,NADH:oxygen oxidoreductase (1-hydroxylating, decarboxylating)
   4-Aminobenzoate + 2 H+ + NADH + O2 → 4-Aminophenol + CO2 + H2O + NAD+  (cytosol)
   Genes: SEEM19N_RS15385

8. Acylamide aminohydrolase, EC 3.5.1.4
   Benzamide + H2O → benzoate + Ammonium  (cytosol)
   Genes: SEEM19N_RS05025

9. Dihydrophloroglucinol hydrolase
   Dihydrophloroglucinol + H2O ⇌ 3-Hydroxy-5-oxohexanoate + H+  (cytosol)
   Genes: SEEM19N_RS03140

Subsystem: Aminobenzoate degradation